Murein Biosynthesis in Actinomyces polynesiensis MS2
Subsystem of EMBL GEMs Actinomyces polynesiensis MS2, a genome-scale metabolic model of Actinomyces polynesiensis MS2. It holds 3 reactions and 2 genes.
The model file names no subsystems; reactions are grouped by the subsystem or pathway that their identifiers have in BiGG, VMH, KEGG or MetaCyc, so a group may be only a fragment of its pathway.

reaction | equation | compartment | EC | gene rule | PMID
Murein polymerizing transglycosylase | 2 Undecaprenyl-diphospho-N-acetylmuramoyl-(N-acetylglucosamine)-L-ala-D-glu-meso-2,6-diaminopimeloyl-D-ala-D-ala [cytosol] → 2 H+ [cytosol] + 2 Undecaprenyl diphosphate [cytosol] + Two linked disacharide pentapeptide murein units (uncrosslinked, middle of chain) [periplasm] | several | - | WP_043534596.1 or WP_074015285.1 | -
Murein crosslinking transpeptidase 1A:(A2pm->D-ala) (periplasm) | Two linked disacharide pentapeptide murein units (uncrosslinked, middle of chain) → D-Alanine + Two disacharide linked murein units, pentapeptide crosslinked tetrapeptide (A2pm->D-ala) (middle of chain) | periplasm | - | WP_043534596.1 | -
Murein L,D-carboxypeptidase (murein5px4p) (periplasm) | H2O + Two disacharide linked murein units, pentapeptide crosslinked tetrapeptide (A2pm->D-ala) (middle of chain) → D-Alanyl-D-alanine + Two disacharide linked murein units, tripeptide crosslinked tetrapeptide (A2pm->D-ala) (middle of chain) | periplasm | 3.4.17.13 | - | -